One subsystem of bin_48 (hariszaf/microbetag), a genome-scale metabolic model of an organism or community that the file does not name: 14 reactions and 1 gene.
The model file names no subsystems; reactions are grouped by the subsystem or pathway that their identifiers have in BiGG, VMH, KEGG or MetaCyc, so a group may be only a fragment of its pathway.

- Cis 4 Hydroxy D proline [periplasm] + ATP [cytosol] + H2O [cytosol] => Cis 4 Hydroxy D proline [cytosol] + ADP [cytosol] + H+ [cytosol] + Phosphate [cytosol]. Cis 4 Hydroxy D proline transport via ABC system, encoded by bin_48_peg_748.
- Trans 4 Hydroxy L proline [periplasm] + ATP [cytosol] + H2O [cytosol] => Trans 4 Hydroxy L proline [cytosol] + ADP [cytosol] + H+ [cytosol] + Phosphate [cytosol]. Trans 4 Hydroxy D proline transport via ABC system, encoded by bin_48_peg_748.
- L alaninylhistidine [periplasm] + ATP [cytosol] + H2O [cytosol] => ADP [cytosol] + L alaninylhistidine [cytosol] + H+ [cytosol] + Phosphate [cytosol]. L Alaninylhistidine  Ala His  transport via ABC system  periplasm, no gene assigned.
- L alaninylleucine [periplasm] + ATP [cytosol] + H2O [cytosol] => ADP [cytosol] + L alaninylleucine [cytosol] + H+ [cytosol] + Phosphate [cytosol]. L Alaninylleucine  Ala Leu  transport via ABC system  periplasm, no gene assigned.
- L alaninylthreonine [periplasm] + ATP [cytosol] + H2O [cytosol] => ADP [cytosol] + L alaninylthreonine [cytosol] + H+ [cytosol] + Phosphate [cytosol]. L Alaninylthreonine  Ala thr  transport via ABC system  periplasm, no gene assigned.
- L alaninyltryptophan [periplasm] + ATP [cytosol] + H2O [cytosol] => ADP [cytosol] + L alaninyltryptophan [cytosol] + H+ [cytosol] + Phosphate [cytosol]. L Alaninyltryptophan  Ala Trp  transport via ABC system  periplasm, no gene assigned.
- ATP [cytosol] + L glycinylglutamine [periplasm] + H2O [cytosol] => ADP [cytosol] + L glycinylglutamine [cytosol] + H+ [cytosol] + Phosphate [cytosol]. L Glycinylglutamine  Gly Gln  transport via ABC system  periplasm, no gene assigned.
- ATP [cytosol] + L glycinylglutamate [periplasm] + H2O [cytosol] => ADP [cytosol] + L glycinylglutamate [cytosol] + H+ [cytosol] + Phosphate [cytosol]. L Glycinylglutamate  Gly Glu  transport via ABC system  periplasm, no gene assigned.
- ATP [cytosol] + L Glycinylmethionine [periplasm] + H2O [cytosol] => ADP [cytosol] + L Glycinylmethionine [cytosol] + H+ [cytosol] + Phosphate [cytosol]. L Glycinylmethionine  Gly Met  transport via ABC system  periplasm, no gene assigned.
- ATP [cytosol] + Glycylphenylalanine [periplasm] + H2O [cytosol] => ADP [cytosol] + Glycylphenylalanine [cytosol] + H+ [cytosol] + Phosphate [cytosol]. L Glycinilphenylalanin  Gly Phe  transport via ABC system  periplasm, no gene assigned.
- ATP [cytosol] + L glycinylserine [periplasm] + H2O [cytosol] => ADP [cytosol] + L glycinylserine [cytosol] + H+ [cytosol] + Phosphate [cytosol]. L Glycinylserine  Gly Ser  transport via ABC system  periplasm, no gene assigned.
- ATP [cytosol] + H2O [cytosol] + L histidinylglycine [periplasm] => ADP [cytosol] + H+ [cytosol] + L histidinylglycine [cytosol] + Phosphate [cytosol]. L Histidinylglycine  His Gly  transport via ABC system  periplasm, no gene assigned.
- ATP [cytosol] + H2O [cytosol] + L histidinylhistidine [periplasm] => ADP [cytosol] + H+ [cytosol] + L histidinylhistidine [cytosol] + Phosphate [cytosol]. L Histidinylhistidine  His His  transport via ABC system  periplasm, no gene assigned.
- ATP [cytosol] + H2O [cytosol] + Leucylleucine [periplasm] => ADP [cytosol] + H+ [cytosol] + Leucylleucine [cytosol] + Phosphate [cytosol]. L leucylleucine  leuleu  transport via ABC system  periplasm, no gene assigned.

Subsystem: Transport, ABC system